# Polyketide sugar unit biosynthesis - Allobosea sp. RAC05
KEGG pathway bos00523
Organism: Allobosea sp. RAC05 (Prokaryotes > Bacteria > Alphaproteobacteria > Allobosea)
Projected from a reference pathway through KEGG orthologs, so not all of it need apply to this organism.
Class: Metabolism > Metabolism of terpenoids and polyketides

dTDP-L-Rha biosynthesis, Glc-1P => dTDP-L-Rha (module M00793, complete in this genome)
1. D-Glucose 1-phosphate => dTDP-glucose. dTTP + D-Glucose 1-phosphate <=> Diphosphate + dTDP-glucose (R02328, EC 2.7.7.24). Catalysed by glucose-1-phosphate thymidylyltransferase: rfbA (BSY19_3948).
2. dTDP-glucose => dTDP-4-oxo-6-deoxy-D-glucose. dTDP-glucose <=> dTDP-4-oxo-6-deoxy-D-glucose + H2O (R06513, EC 4.2.1.46). Catalysed by dTDP-glucose 4,6-dehydratase: BSY19_4652, rfbB (BSY19_3951), BSY19_640.
3. dTDP-4-oxo-6-deoxy-D-glucose <=> dTDP-4-dehydro-beta-L-rhamnose (R06514, EC 5.1.3.13). Catalysed by dTDP-4-dehydrorhamnose 3,5-epimerase: rfbC (BSY19_3950).
4. dTDP-4-dehydro-beta-L-rhamnose => dTDP-L-rhamnose. dTDP-L-rhamnose + NADP+ <=> dTDP-4-dehydro-beta-L-rhamnose + NADPH + H+ (R02777, EC 1.1.1.133). Catalysed by dTDP-4-dehydrorhamnose reductase: rfbD (BSY19_3949), BSY19_626.

Modules complete in this genome
- dTDP-L-Rha biosynthesis, Glc-1P => dTDP-L-Rha (M00793)
